Lipopolysaccharide biosynthesis in Bacteroidales bacterium UBA1745
Subsystem of 1950427.0 (lanl/friendlyNets), a genome-scale metabolic model of Bacteroidales bacterium UBA1745. It holds 20 reactions and 13 genes.
The model file names no subsystems; reactions are grouped by the subsystem or pathway that their identifiers have in BiGG, VMH, KEGG or MetaCyc, so a group may be only a fragment of its pathway.

1. phosphoenolpyruvate:D-arabinose-5-phosphate C-(1-carboxyvinyl)transferase (phosphate-hydrolysing, 2-carboxy-2-oxoethyl-forming), EC 2.5.1.55, 4.1.2.16
   H2O + Phosphoenolpyruvate + D-Arabinose5-phosphate => 3-Deoxy-D-manno-octulosonate8-phosphate + Phosphate  (cytosol)
   Genes: MDA3821803.1

2. 3-Deoxy-D-manno-octulosonate-8-phosphate 8-phosphohydrolase, EC 3.1.3.45
   H2O + 3-Deoxy-D-manno-octulosonate8-phosphate => Phosphate + KDO  (cytosol)

3. CTP:3-deoxy-D-manno-octulosonate cytidylyltransferase, EC 2.7.7.38
   KDO + CTP => CMP-KDO + PPi + H+  (cytosol)
   Genes: MDA3823453.1

4. CMP-3-deoxy-D-manno-oct-2-ulosonate:(KDO)-lipid IVA 3-deoxy-D-manno-oct-2-ulosonate transferase, EC 2.4.99.13
   KDO-lipid IV(A) + CMP-KDO => CMP + H+ + kdo2-lipid iva  (cytosol)

5. Endotoxin Synthesis (lauroyl transferase), EC 2.3.1.-, 2.3.1.241
   kdo2-lipid iva + Dodecanoyl-ACP => Lauroyl-KDO2-lipid IV(A) + ACP  (cytosol)

6. Endotoxin Synthesis (myristoyl transferase), EC 2.3.1.-
   Lauroyl-KDO2-lipid IV(A) + Myristoyl-ACP => kdo2-lipid a + ACP  (cytosol)

7. CMP-3-deoxy-D-manno-oct-2-ulosonate:lipid IVA 3-deoxy-D-manno-oct-2-ulosonate transferase, EC 2.4.99.12
   CMP-KDO + Lipid IV(A) => CMP + H+ + KDO-lipid IV(A)  (cytosol)

8. D-glycero-beta-D-manno-heptose-7-phosphate aldose-ketose-isomerase, EC 5.3.1.28
   Sedoheptulose7-phosphate <=> D-Glycero-D-manno-heptose7-phosphate  (cytosol)
   Genes: MDA3821616.1

9. ATP:D-glycero-beta-D-manno-heptose 7-phosphate 1-phosphotransferase, EC 2.7.1.167
   D-Glycero-D-manno-heptose7-phosphate + ATP => D-Glycero-D-manno-heptose1-7-bisphosphate + ADP + H+  (cytosol)
   Genes: MDA3823688.1 or MDA3823688.1

10. D-glycero-beta-D-manno-heptose 1,7-bisphosphate 7-phosphohydrolase, EC 3.1.3.82
   H2O + D-Glycero-D-manno-heptose1-7-bisphosphate => D-Glycero-D-manno-heptose1-phosphate + Phosphate  (cytosol)
   Genes: MDA3823412.1

11. ATP:D-glycero-beta-D-manno-heptose 1-phosphate adenylyltransferase, EC 2.7.7.70
   ATP + D-Glycero-D-manno-heptose1-phosphate => ADP-D-glycero-D-manno-heptose + PPi  (cytosol)
   Genes: MDA3823688.1 or MDA3823688.1

12. ADP-D-glycero-D-manno-heptose 6-epimerase, EC 5.1.3.20
   ADP-D-glycero-D-manno-heptose <=> ADP-L-glycero-D-manno-heptose  (cytosol)
   Genes: MDA3822947.1

13. (R)-3-Hydroxytetradecanoly-[acyl-carrier-protein]:UDP-N-acetyl-glucosamine 3-O-(3-hydroxytetradecanoyl)transferase, EC 2.3.1.129
   UDP-N-acetylglucosamine + H+ + HMA => UDP-3-O-(beta-hydroxymyristoyl)-N-acetylglucosamine + ACP  (cytosol)
   Genes: MDA3821338.1

14. UDP-3-O-[(3R)-3-hydroxymyristoyl]-N-acetylglucosamine amidohydrolase, EC 3.5.1.108
   UDP-3-O-(beta-hydroxymyristoyl)-N-acetylglucosamine + H2O <=> Acetate + UDP-3-O-(beta-hydroxymyristoyl)-D-glucosamine  (cytosol)
   Genes: MDA3822730.1

15. (3R)-3-hydroxymyristoyl-[acyl-carrier protein]:UDP-3-O-[(3R)-3-hydroxymyristoyl]-alpha-D-glucosamine N-acetyltransferase, EC 2.3.1.191
   UDP-3-O-(beta-hydroxymyristoyl)-D-glucosamine + HMA => UDP-2,3-bis(3-hydroxytetradecanoyl)glucosamine + ACP  (cytosol)
   Genes: MDA3822731.1 or MDA3821340.1

16. UDP-2,3-bis(3-hydroxytetradecanoyl)glucosamine:2,3-bis-(3-hydroxytetradecanoyl)-alpha-D-glucosaminyl-1-phosphate 2,3-bis(3-hydroxytetradecanoyl)-glucosaminyltransferase, EC 2.4.1.182
   UDP-2,3-bis(3-hydroxytetradecanoyl)glucosamine + Lipid X <=> UDP + Lipid A disaccharide  (cytosol)
   Genes: MDA3822572.1

17. ATP:2,3,2',3'-tetrakis(3-hydroxytetradecanoyl)-D-glucosaminyl-beta-D-1,6-glucosaminyl-alpha-phosphate 4-O'-phosphotransferase, EC 2.7.1.130
   Lipid A disaccharide + ATP => Lipid IV(A) + ADP + H+  (cytosol)
   Genes: MDA3823820.1

18. UDP-2,3-bis[(3R)-3-hydroxymyristoyl]-alpha-D-glucosamine 2,3-bis[(3R)-3-hydroxymyristoyl]-beta-D-glucosaminyl 1-phosphate phosphohydrolase, EC 3.6.1.54
   H2O + UDP-2,3-bis(3-hydroxytetradecanoyl)glucosamine => 2 H+ + UMP + Lipid X  (cytosol)

19. D-glycero-alpha-D-manno-heptose 7-phosphate aldose-ketose-isomerase, EC 5.3.1.28
   Sedoheptulose7-phosphate <=> (5R)-5-[(1R)-1-hydroxy-2-(phosphonatooxy)ethyl]-alpha-D-lyxopyranose  (cytosol)
   Genes: MDA3821616.1

20. ATP:D-glycero-alpha-D-manno-heptose 7-phosphate 1-phosphotransferase, EC 2.7.1.168
   ATP + (5R)-5-[(1R)-1-hydroxy-2-(phosphonatooxy)ethyl]-alpha-D-lyxopyranose => (5R)-5-[(1R)-1-hydroxy-2-(phosphonatooxy)ethyl]-1-O-phosphonato-alpha-D-lyxopyranose + ADP + H+  (cytosol)
   Genes: MDA3822693.1